Pentose and glucuronate interconversions in Saccharomyces cerevisiae S288C
Subsystem of The Consensus Genome-Scale Metabolic Model of Yeast (hongzhonglu/digital_cell_course), a genome-scale metabolic model of Saccharomyces cerevisiae S288C. It holds 6 reactions and 2 genes.

- H+ + L-arabinose + NADPH -> L-arabinitol + NADP(+) in the cytoplasm. arabinose reductase (EC 1.1.1.-, 1.1.1.21), encoded by GRE3 [YHR104W]. KEGG R01759; MetaNetX MNXR107158.
- L-arabinitol + NAD -> H+ + NADH + L-xylulose in the cytoplasm. L-arabinitol:NAD+ 4-oxidoreductase (L-xylulose-forming) (EC 1.1.1.12), no gene assigned. KEGG R01903; MetaNetX MNXR137988. added after the Biolog update (PR #149); rhea:16381;D-arabinose_C Source | MetaNetX ID curated (PR #220)
- H+ + NADPH + L-xylulose <-> NADP(+) + xylitol in the cytoplasm. Xylitol:NADP+ 4-oxidoreductase (L-xylulose-forming) (EC 1.1.1.10), no gene assigned. KEGG R01904; MetaNetX MNXR105265. added after the Biolog update (PR #149); rhea:17025;D-arabinose_C Source
- D-xylose + H+ + NADPH -> NADP(+) + xylitol in the cytoplasm. xylose reductase (EC 1.1.1.-, 1.1.1.21), encoded by GRE3 [YHR104W]. KEGG R01431; MetaNetX MNXR105261.
- NAD + D-arabinitol -> D-xylulose + H+ + NADH in the cytoplasm. D-arabinitol:NAT 4-oxidoreductase (EC 1.1.1.11), no gene assigned. KEGG R05604; MetaNetX MNXR95188. added after the Biolog update (PR #149); rhea:17921;D-arabinose_C Source
- ATP + D-xylulose -> ADP + D-xylulose 5-phosphate + H+ in the cytoplasm. xylulokinase (EC 2.7.1.17), encoded by XKS1 [YGR194C]. KEGG R01639; MetaNetX MNXR105255.